Pseudomonas aeruginosa UCBPP-PA14 (sidrho/Capstone-modeling): One carbon pool by folate
Organism: Pseudomonas aeruginosa UCBPP-PA14
3 reactions and 2 genes.

reaction | equation | compartment | EC | gene rule | PMID
rxn04954: 5,10-methylenetetrahydrofolate reductase (NADH) | NAD + 5-Methyltetrahydrofolate <=> NADH + H+ + 5-10-Methylenetetrahydrofolate | default | 1.5.1.20 | metF [PA14_05590] | -
rxn00907: Methylenetetrahydrofolate dehydrogenase (NADP) | NADP + 5-10-Methylenetetrahydrofolate <=> NADPH + 5-10-Methenyltetrahydrofolate | default | 1.5.1.5 | folD [PA14_41350] | -
rxn01211: Methenyltetrahydrofolate cyclohydrolase | H2O + 5-10-Methenyltetrahydrofolate <=> H+ + 10-Formyltetrahydrofolate | default | 3.5.4.9, 6.3.4.3 | folD [PA14_41350] | -